ecYeast9-basic (HanhanXioyoge/ECOMAP): Reactions with no subsystem (part 1 of 18)
Organism: Saccharomyces cerevisiae S288C
3087 reactions and 883 genes.

reaction | equation | compartment | EC | gene rule | PMID
r_0019: 2-dehydropantoate 2-reductase | 2-dehydropantoate + H+ + NADPH => (R)-pantoate + NADP(+) | cytoplasm | 1.1.1.169 | PAN5 | -
r_0843: pantothenate synthase | (R)-pantoate + ATP + beta-alanine => (R)-pantothenate + AMP + diphosphate + H+ | cytoplasm | 6.3.2.1 | PAN6 | -
r_0842: pantothenate kinase | (R)-pantothenate + ATP => (R)-4'-phosphopantothenic acid + ADP + H+ | cytoplasm | 2.7.1.33 | CAB1 | -
r_0905: phosphopantothenate-cysteine ligase | (R)-4'-phosphopantothenic acid + CTP + L-cysteine => CMP + diphosphate + H+ + N-[(R)-4-phosphonopantothenoyl]-L-cysteine | cytoplasm | 6.3.2.5 | CAB2 | -
r_0906: phosphopantothenoylcysteine decarboxylase | H+ + N-[(R)-4-phosphonopantothenoyl]-L-cysteine => CO2 + pantetheine 4'-phosphate | cytoplasm | 4.1.1.36 | CAB3 and SIS2 and VHS3 | -
r_0841: pantetheine-phosphate adenylyltransferase | ATP + H+ + pantetheine 4'-phosphate => 3'-dephospho-CoA + diphosphate | cytoplasm | 2.7.7.3 | CAB4 | -
r_1736: dephospho-CoA kinase | 3'-dephospho-CoA + ATP => ADP + CoA + H+ | cytoplasm | - | CAB5 | -
r_0173: aldehyde dehydrogenase (acetaldehyde, NADP) | acetaldehyde + H2O + NADP(+) => acetate + 2 H+ + NADPH | cytoplasm | 1.2.1.4 | ALD6 | -
r_0112: acetyl-CoA synthetase | acetate + ATP + CoA => acetyl-CoA + AMP + diphosphate | cytoplasm | 6.2.1.1 | ACS1 or ACS2 | -
r_0024: 2-isopropylmalate synthase | 3-methyl-2-oxobutanoate + acetyl-CoA + H2O => 2-isopropylmalate + CoA + H+ | cytoplasm | 2.3.3.13 | LEU4 or LEU9 | -
r_0023_REV: 2-isopropylmalate hydratase (reversible) | 2-isopropylmalate => 2-isopropylmaleic acid + H2O | cytoplasm | 4.2.1.33 | LEU1 | -
r_0023: 2-isopropylmalate hydratase | 2-isopropylmaleic acid + H2O => 2-isopropylmalate | cytoplasm | 4.2.1.33 | LEU1 | -
r_0060_REV: 3-isopropylmalate dehydratase (reversible) | 2-isopropylmaleic acid + H2O => (2R,3S)-3-isopropylmalate | cytoplasm | 4.2.1.33 | LEU1 | -
r_0059: 3-isopropylmalate 3-methyltransferase | (2R,3S)-3-isopropylmalate + S-adenosyl-L-methionine => 3-hydroxy-2-isopropyl-4-methoxy-4-oxobutanoate + S-adenosyl-L-homocysteine | cytoplasm | 2.1.1.145 | TMT1 | -
r_0144: adenosylhomocysteinase | H2O + S-adenosyl-L-homocysteine => adenosine + L-homocysteine | cytoplasm | 3.3.1.1 | SAH1 | -
r_0140: adenosine deaminase | adenosine + H+ + H2O => ammonium + inosine | cytoplasm | 3.5.4.2 | AAH1 | -
r_0951: inosine phosphorylase | inosine + phosphate => alpha-D-ribose 1-phosphate(2-) + hypoxanthine | cytoplasm | 2.4.2.1 | PNP1 | -
r_0907: phosphopentomutase | alpha-D-ribose 1-phosphate(2-) => ribose-5-phosphate | cytoplasm | 5.4.2.2, 5.4.2.7 | PGM1 or PGM2 or PRM15 | -
r_0907_REV: phosphopentomutase (reversible) | ribose-5-phosphate => alpha-D-ribose 1-phosphate(2-) | cytoplasm | 5.4.2.2, 5.4.2.7 | PGM1 or PGM2 or PRM15 | -
r_0949_REV: guanosine phosphorylase (reversible) | alpha-D-ribose 1-phosphate(2-) + guanine => guanosine + phosphate | cytoplasm | 2.4.2.1 | PNP1 | -
r_0949: guanosine phosphorylase | guanosine + phosphate => alpha-D-ribose 1-phosphate(2-) + guanine | cytoplasm | 2.4.2.1 | PNP1 | -
r_0951_REV: inosine phosphorylase (reversible) | alpha-D-ribose 1-phosphate(2-) + hypoxanthine => inosine + phosphate | cytoplasm | 2.4.2.1 | PNP1 | -
r_1850: insosine kinase | ATP + inosine => ADP + H+ + IMP | cytoplasm | - | - | -
r_0077: 5'-nucleotidase (IMP) | H2O + IMP => inosine + phosphate | cytoplasm | 3.1.3.99 | ISN1 | -
r_0153: adenylosuccinate synthase | GTP + IMP + L-aspartate => adenylo-succinate + GDP + 2 H+ + phosphate | cytoplasm | 6.3.4.4 | ADE12 | -
r_0152: adenylosuccinate lyase | adenylo-succinate => AMP + fumarate | cytoplasm | 4.3.2.2 | ADE13 | -
r_0152_REV: adenylosuccinate lyase (reversible) | AMP + fumarate => adenylo-succinate | cytoplasm | 4.3.2.2 | ADE13 | -
r_0207_REV: argininosuccinate lyase (reversible) | fumarate + L-arginine => (N(omega)-L-arginino)succinic acid | cytoplasm | 4.3.2.1 | ARG4 | -
r_0207: argininosuccinate lyase | (N(omega)-L-arginino)succinic acid => fumarate + L-arginine | cytoplasm | 4.3.2.1 | ARG4 | -
r_0452: fumarase, cytoplasmic | fumarate + H2O => (S)-malate | cytoplasm | 4.2.1.2 | FUM1 | -
r_0452_REV: fumarase, cytoplasmic (reversible) | (S)-malate => fumarate + H2O | cytoplasm | 4.2.1.2 | FUM1 | -
r_0453: dihydoorotic acid dehydrogenase | (S)-dihydroorotate + fumarate => orotate + succinate | cytoplasm | 1.3.98.1 | URA1 | -
r_0820_REV: orotate phosphoribosyltransferase (reversible) | orotate + PRPP => diphosphate + orotidine 5'-(dihydrogen phosphate) | cytoplasm | 2.4.2.10 | URA5 or URA10 | -
r_0820: orotate phosphoribosyltransferase | diphosphate + orotidine 5'-(dihydrogen phosphate) => orotate + PRPP | cytoplasm | 2.4.2.10 | URA5 or URA10 | -
r_0139: adenine phosphoribosyltransferase | adenine + PRPP => AMP + diphosphate | cytoplasm | 2.4.2.7 | APT2 or APT1 | -
r_0202: anthranilate phosphoribosyltransferase | anthranilate + PRPP => diphosphate + N-(5-phospho-beta-D-ribosyl)anthranilate | cytoplasm | 2.4.2.18 | TRP4 | -
r_0913: phosphoribosylanthranilate isomerase | N-(5-phospho-beta-D-ribosyl)anthranilate => 1-(2-carboxyphenylamino)-1-deoxy-D-ribulose 5-phosphate | cytoplasm | 5.3.1.24 | TRP1 | -
r_0566: indole-3-glycerol-phosphate synthase | 1-(2-carboxyphenylamino)-1-deoxy-D-ribulose 5-phosphate + H+ => 1-C-(indol-3-yl)glycerol 3-phosphate + CO2 + H2O | cytoplasm | 4.1.1.48, 4.1.3.27 | TRP3 | -
r_1055: tryptophan synthase (indoleglycerol phosphate) | 1-C-(indol-3-yl)glycerol 3-phosphate + L-serine => glyceraldehyde 3-phosphate + H2O + L-tryptophan | cytoplasm | 4.2.1.20 | TRP5 | -
r_0450_REV: fructose-bisphosphate aldolase (reversible) | dihydroxyacetone phosphate + glyceraldehyde 3-phosphate => D-fructose 1,6-bisphosphate | cytoplasm | 4.1.2.13 | FBA1 | -
r_0449: fructose-bisphosphatase | D-fructose 1,6-bisphosphate + H2O => D-fructose 6-phosphate + phosphate | cytoplasm | 3.1.3.11 | FBP1 | -
r_0090: 6-phosphofructo-2-kinase | ATP + D-fructose 6-phosphate => ADP + beta-D-fructose 2,6-bisphosphate + H+ | cytoplasm | 2.7.1.105 | PFK26 or PFK27 | -
r_0448: fructose-2,6-bisphosphate 2-phosphatase | beta-D-fructose 2,6-bisphosphate + H2O => D-fructose 6-phosphate + phosphate | cytoplasm | 3.1.3.46 | YLR345W or FBP26 | -
r_0467_REV: glucose-6-phosphate isomerase (reversible) | D-fructose 6-phosphate => D-glucose 6-phosphate | cytoplasm | 5.3.1.9 | PGI1 | -
r_0195: alpha,alpha-trehalose-phosphate synthase (UDP-forming) | D-glucose 6-phosphate + UDP-D-glucose => alpha,alpha-trehalose 6-phosphate + H+ + UDP | cytoplasm | 2.4.1.15, 3.1.3.12 | (TPS1 and TPS2 and TSL1) or (TPS1 and TPS2 and TPS3) | -
r_1051: trehalose-phosphatase | alpha,alpha-trehalose 6-phosphate + H2O => phosphate + trehalose | cytoplasm | 2.4.1.15, 3.1.3.12 | (TPS1 and TPS2 and TSL1) or (TPS1 and TPS2 and TPS3) | -
r_0194: alpha,alpha-trehalase | H2O + trehalose => 2 D-glucose | cytoplasm | 3.2.1.28 | NTH1 | -
r_0534: hexokinase (D-glucose:ATP) | ATP + D-glucose => ADP + D-glucose 6-phosphate + H+ | cytoplasm | 2.7.1.1, 2.7.1.2 | NGK1 or GLK1 or HXK1 or HXK2 or EMI2 | -
r_0466: glucose 6-phosphate dehydrogenase | D-glucose 6-phosphate + NADP(+) => 6-O-phosphono-D-glucono-1,5-lactone + H+ + NADPH | cytoplasm | 1.1.1.49 | ZWF1 | -
r_0091: 6-phosphogluconolactonase | 6-O-phosphono-D-glucono-1,5-lactone + H2O => 6-phospho-D-gluconate + H+ | cytoplasm | 3.1.1.31 | SOL4 or SOL3 | -
r_0889: phosphogluconate dehydrogenase | 6-phospho-D-gluconate + NADP(+) => CO2 + D-ribulose 5-phosphate + NADPH | cytoplasm | 1.1.1.44 | GND2 or GND1 | -
r_0038: 3,4-dihydroxy-2-butanone-4-phosphate synthase | D-ribulose 5-phosphate => 2-hydroxy-3-oxobutyl phosphate + formate + H+ | cytoplasm | 4.1.99.12 | RIB3 | -
r_0967: riboflavin synthase | 2-hydroxy-3-oxobutyl phosphate + 5-amino-6-(D-ribitylamino)uracil => 6,7-dimethyl-8-(1-D-ribityl)lumazine + H+ + 2 H2O + phosphate | cytoplasm | 2.5.1.78 | RIB4 | -
r_0968: riboflavin synthase | 2 6,7-dimethyl-8-(1-D-ribityl)lumazine + H+ => 5-amino-6-(D-ribitylamino)uracil + riboflavin | cytoplasm | 2.5.1.9 | RIB5 | -
r_0965: riboflavin kinase | ATP + riboflavin => ADP + FMN + H+ | cytoplasm | 2.7.1.26 | FMN1 | -
r_0440: FMN adenylyltransferase | ATP + FMN + H+ => diphosphate + FAD | cytoplasm | 2.7.7.2 | FAD1 | -
r_0441: FMN reductase | FMN + 2 H+ + NADH => FMNH2 + NAD | cytoplasm | 1.5.1.39 | LOT6 | -
r_1000: fumarate reductase (FMN) | FMNH2 + fumarate => FMN + H+ + succinate | cytoplasm | 1.3.1.6 | FRD1 | -
r_0442: FMN reductase | FMN + 2 H+ + NADPH => FMNH2 + NADP(+) | cytoplasm | 1.5.1.39 | LOT6 | -
r_4273: ethylnitronate:oxygen 2-oxidoreductase (nitrite-forming) | FMNH2 + oxygen + Ethylnitronate => acetaldehyde + FMN + 2 H+ + H2O + Nitrite | cytoplasm | 1.13.12.16 | YJR149W | -
r_0095: acetaldehyde condensation | 2 acetaldehyde => (R)-acetoin | cytoplasm | 4.1.1.-, 4.1.1.1, 4.1.1.43, 4.1.1.74 | PDC6 or PDC1 or PDC5 | -
r_0003_REV: (R,R)-butanediol dehydrogenase (reversible) | (R)-acetoin + H+ + NADH => (R,R)-2,3-butanediol + NAD | cytoplasm | 1.1.1.4 | BDH1 | -
r_0003: (R,R)-butanediol dehydrogenase | (R,R)-2,3-butanediol + NAD => (R)-acetoin + H+ + NADH | cytoplasm | 1.1.1.4 | BDH1 | -
r_0960: pyruvate decarboxylase (acetoin-forming) | acetaldehyde + H+ + pyruvate => (R)-acetoin + CO2 | cytoplasm | 4.1.1.-, 4.1.1.1, 4.1.1.43, 4.1.1.74 | PDC6 or PDC1 or PDC5 | -
r_2115: alcohol dehydrogenase, (acetaldehyde to ethanol) | acetaldehyde + H+ + NADH => ethanol + NAD | cytoplasm | 1.1.1.1 | ADH5 or ADH1 | -
r_0159: alcohol acetyltransferase (ethanol) | acetyl-CoA + ethanol => CoA + ethyl acetate | cytoplasm | 2.3.1.84 | ATF2 or ATF1 | -
r_0369: ethyl acetate-hydrolyzing esterase | ethyl acetate + H2O => acetate + ethanol + H+ | cytoplasm | 3.1.-.- | IAH1 | -
r_4397_REV: N-Acyl-Aliphatic-L-Amino Acid Amidohydrolase (reversible) | acetate + L-methionine => H2O + N(alpha)-acetyl-L-methionine | cytoplasm | 3.5.1.14 | - | -
r_4397: N-Acyl-Aliphatic-L-Amino Acid Amidohydrolase | H2O + N(alpha)-acetyl-L-methionine => acetate + L-methionine | cytoplasm | 3.5.1.14 | - | -
r_4569: Carboxylic ester hydrolases | acetate + H+ + Hydroquinone => H2O + 4-hydroxyphenyl acetate | cytoplasm | 3.1.1.-, 3.1.1.2 | - | -
r_4717: benzyl-acetate esterase, c | acetate + H+ + benzyl alcohol => H2O + benzyl acetate | cytoplasm | 3.1.-.- | IAH1 | -
r_4717_REV: benzyl-acetate esterase, c (reversible) | H2O + benzyl acetate => acetate + H+ + benzyl alcohol | cytoplasm | 3.1.-.- | IAH1 | -
r_4180: Benzyl alcohol:NAD+ oxidoreductase | NAD + benzyl alcohol => H+ + NADH + benzaldehyde | cytoplasm | 1.1.1.- | AAD3 or AAD4 or AAD10 or AAD14 or AAD15 or YPL088W | -
r_4180_REV: Benzyl alcohol:NAD+ oxidoreductase (reversible) | H+ + NADH + benzaldehyde => NAD + benzyl alcohol | cytoplasm | 1.1.1.- | AAD3 or AAD4 or AAD10 or AAD14 or AAD15 or YPL088W | -
r_0726: methionine adenosyltransferase | ATP + H2O + L-methionine => diphosphate + phosphate + S-adenosyl-L-methionine | cytoplasm | 2.5.1.6 | SAM2 or SAM1 | -
r_0145: adenosylmethionine decarboxylase | H+ + S-adenosyl-L-methionine => CO2 + S-adenosylmethioninamine | cytoplasm | 4.1.1.50 | SPE2 | -
r_1001: spermidine synthase | putrescine + S-adenosylmethioninamine => 5'-S-methyl-5'-thioadenosine + H+ + spermidine | cytoplasm | 2.5.1.16 | SPE3 | -
r_0075: 5'-methylthioadenosine phosphorylase | 5'-S-methyl-5'-thioadenosine + phosphate => adenine + S-methyl-5-thio-alpha-D-ribose 1-phosphate | cytoplasm | 2.4.2.28 | MEU1 | -
r_0138: adenine deaminase | adenine + H+ + H2O => ammonium + hypoxanthine | cytoplasm | 3.5.4.2 | AAH1 | -
r_0562: hypoxanthine phosphoribosyltransferase (Hypoxanthine) | hypoxanthine + PRPP => diphosphate + IMP | cytoplasm | 2.4.2.8 | HPT1 | -
r_0565: IMP dehydrogenase | H2O + IMP + NAD => H+ + NADH + xanthosine-5-phosphate | cytoplasm | 1.1.1.205 | IMD2 or IMD3 or IMD4 | -
r_0514: GMP synthase | ATP + H2O + L-glutamine + xanthosine-5-phosphate => AMP + diphosphate + GMP + 2 H+ + L-glutamate | cytoplasm | 6.3.5.2 | GUA1 | -
r_0528: guanylate kinase | ATP + GMP => ADP + GDP | cytoplasm | 2.7.4.8 | GUK1 | -
r_0529: guanylate kinase (GMP:dATP) | dATP + GMP => dADP + GDP | cytoplasm | 2.7.4.8 | GUK1 | -
r_0529_REV: guanylate kinase (GMP:dATP) (reversible) | dADP + GDP => dATP + GMP | cytoplasm | 2.7.4.8 | GUK1 | -
r_1723: dATP deamination | dATP + H+ + H2O => ammonium + dITP | cytoplasm | - | - | -
r_0802_REV: nucleoside diphosphate kinase (reversible) | ADP + dITP => ATP + dIDP | cytoplasm | 2.7.4.6 | YNK1 | -
r_0802: nucleoside diphosphate kinase | ATP + dIDP => ADP + dITP | cytoplasm | 2.7.4.6 | YNK1 | -
r_4266: Inosine triphosphate pyrophosphatase (ITPase) (Inosine triphosphatase) (EC 3.6.1.9) (Hydroxylaminopurine sensitivity protein 1) (Non-canonical purine NTP pyrophosphatase) (Non-standard purine NTP pyrophosphatase) (Nucleoside-triphosphate diphosphatase) (Nucleoside-triphosphate pyrophosphatase) (NTPase) | dATP + H2O => dAMP + diphosphate + H+ | cytoplasm | 3.6.1.9 | HAM1 | -
r_1614: 5'-nucleotidase (dAMP) | dAMP + H2O => 2'-deoxyadenosine + phosphate | cytoplasm | - | YGK1 or YBR242W | -
r_0328: deoxyadenosine deaminase | 2'-deoxyadenosine + H+ + H2O => 2'-deoxyinosine + ammonium | cytoplasm | 3.5.4.2 | AAH1 | -
r_1729: deoxyadenylate kinase | ATP + dAMP => ADP + dADP | cytoplasm | - | FAP7 | -
r_0796: nucleoside diphosphate kinase | ATP + dADP => ADP + dATP | cytoplasm | 2.7.4.6 | YNK1 | -
r_4335: Endopolyphosphatase (EC 3.6.1.10) (Deoxyadenosine triphosphate phosphohydrolase) (dATP phosphohydrolase) (EC 3.6.1.-) (Exopolyphosphatase) (EC 3.6.1.11) (Phosphate metabolism protein 5) | dATP + H2O => dADP + H+ + phosphate | cytoplasm | 3.6.1.10, 3.6.1.-, 3.6.1.11 | PPN1 | -
r_1725: dADP deamination | dADP + H+ + H2O => ammonium + dIDP | cytoplasm | - | - | -
r_1729_REV: deoxyadenylate kinase (reversible) | ADP + dADP => ATP + dAMP | cytoplasm | - | FAP7 | -
r_4050: DNA pseudoreaction | 0.0036 dAMP + 0.0024 dCMP + 0.0024 dGMP + 0.0036 dTMP => DNA | cytoplasm | - | - | -
r_4041: biomass pseudoreaction | 55.3 ATP + 55.3 H2O + lipid + protein + carbohydrate + RNA + DNA + cofactor + ion => 55.3 ADP + biomass + 55.3 H+ + 55.3 phosphate | cytoplasm | - | - | -
r_1619: 5'-nucleotidase (GMP) | GMP + H2O => guanosine + phosphate | cytoplasm | - | PHM8 | -
r_1821: guanosine kinase | ATP + guanosine => ADP + GMP + H+ | cytoplasm | - | - | -
r_4049: RNA pseudoreaction | 0.0445348 AMP + 0.0432762 CMP + 0.0445348 GMP + 0.0579921 UMP => RNA | cytoplasm | - | - | -
r_0018: 2-aminoadipate transaminase | 2-oxoadipic acid + L-glutamate => 2-oxoglutarate + L-2-aminoadipate | cytoplasm | 2.6.1.39, 2.6.1.57, 2.6.1.7 | YER152C or ARO8 or BNA3 | -
r_0018_REV: 2-aminoadipate transaminase (reversible) | 2-oxoglutarate + L-2-aminoadipate => 2-oxoadipic acid + L-glutamate | cytoplasm | 2.6.1.39, 2.6.1.57, 2.6.1.7 | YER152C or ARO8 or BNA3 | -
r_0026: 2-keto-4-methylthiobutyrate transamination | 4-methylthio-2-oxobutanoate + L-glutamate => 2-oxoglutarate + L-methionine | cytoplasm | - | BAT1 or BAT2 or ARO8 or ARO9 | -
r_0068: 4-aminobutyrate transaminase | 2-oxoglutarate + gamma-aminobutyrate => L-glutamate + succinic semialdehyde | cytoplasm | 2.6.1.19 | UGA1 | -
r_0216_REV: aspartate transaminase (reversible) | L-glutamate + oxaloacetate => 2-oxoglutarate + L-aspartate | cytoplasm | 2.6.1.1 | AAT2 | -
r_0216: aspartate transaminase | 2-oxoglutarate + L-aspartate => L-glutamate + oxaloacetate | cytoplasm | 2.6.1.1 | AAT2 | -
r_0346: dihydrofolate synthase | 7,8-dihydropteroate + ATP + L-glutamate => ADP + dihydrofolic acid + H+ + phosphate | cytoplasm | 6.3.2.12 | FOL3 | -
r_0344: dihydrofolate reductase | dihydrofolic acid + H+ + NADPH => NADP(+) + THF | cytoplasm | 1.5.1.3 | DFR1 | -
r_0177: aldehyde dehydrogenase (indole-3-acetaldehyde, NADP) | H2O + indol-3-ylacetaldehyde + NADP(+) => 2 H+ + indole-3-acetate + NADPH | cytoplasm | 1.2.1.4 | ALD6 | -
r_0234: C-3 sterol dehydrogenase | NADP(+) + zymosterol intermediate 1c => CO2 + NADPH + zymosterol intermediate 2 | cytoplasm | 1.1.1.170 | ERG26 | -
r_0237: C-3 sterol keto reductase (zymosterol) | H+ + NADPH + zymosterol intermediate 2 => NADP(+) + zymosterol | cytoplasm | 1.1.1.270 | ERG27 | -
r_0321: D-arabinose 1-dehydrogenase (NADP) | D-arabinose + NADP(+) => D-arabinono-1,4-lactone + H+ + NADPH | cytoplasm | 1.1.1.117 | ARA1 | -
r_0319: D-arabinono-1,4-lactone oxidase | D-arabinono-1,4-lactone + oxygen => dehydro-D-arabinono-1,4-lactone + H+ + hydrogen peroxide | cytoplasm | 1.1.3.37 | ALO1 | -
r_0487: glycerol dehydrogenase (NADP-dependent) | glycerol + NADP(+) => glycerone + H+ + NADPH | cytoplasm | 1.1.1.156 | GCY1 | -
r_0354: dihydroxyacetone kinase | ATP + glycerone => ADP + dihydroxyacetone phosphate + H+ | cytoplasm | 2.7.1.28, 2.7.1.29 | DAK2 or DAK1 | -
r_0322_REV: D-fructose 1-phosphate D-glyceraldehyde-3-phosphate-lyase (reversible) | D-glyceraldehyde + dihydroxyacetone phosphate => D-fructose 1-phosphate | cytoplasm | 4.1.2.13 | FBA1 | -
r_0322: D-fructose 1-phosphate D-glyceraldehyde-3-phosphate-lyase | D-fructose 1-phosphate => D-glyceraldehyde + dihydroxyacetone phosphate | cytoplasm | 4.1.2.13 | FBA1 | -
r_0164: alcohol dehydrogenase (glycerol, NADP) | D-glyceraldehyde + H+ + NADPH => glycerol + NADP(+) | cytoplasm | 1.1.1.-, 1.1.1.21 | YPR1 or GRE3 | -
r_0488: glycerol kinase | ATP + glycerol => ADP + glycerol 3-phosphate + H+ | cytoplasm | 2.7.1.30 | GUT1 | -
r_0489: glycerol-3-phosphatase | glycerol 3-phosphate + H2O => glycerol + phosphate | cytoplasm | 3.1.3.21 | GPP2 or GPP1 | -
r_0659: isocitrate dehydrogenase (NADP) | isocitrate + NADP(+) => 2-oxoglutarate + CO2 + NADPH | cytoplasm | 1.1.1.42 | IDP2 | -
r_0471: glutamate dehydrogenase (NADP) | 2-oxoglutarate + ammonium + H+ + NADPH => H2O + L-glutamate + NADP(+) | cytoplasm | 1.4.1.4 | GDH3 or GDH1 | -
r_0460: gamma-glutamylcysteine synthetase | ATP + L-cysteine + L-glutamate => ADP + H+ + L-gamma-glutamyl-L-cysteine + phosphate | cytoplasm | 6.3.2.2 | GSH1 | -
r_0485: glutathione synthetase | ATP + L-gamma-glutamyl-L-cysteine + L-glycine => ADP + glutathione + H+ + phosphate | cytoplasm | 6.3.2.3 | GSH2 | -
r_0443: formaldehyde dehydrogenase | formaldehyde + glutathione + NAD => H+ + NADH + S-formylglutathione | cytoplasm | 1.1.1.-, 1.1.1.1, 1.1.1.284 | SFA1 | -
r_0987: S-formylglutathione hydralase | H2O + S-formylglutathione => formate + glutathione + H+ | cytoplasm | 3.1.2.12 | YJL068C | -
r_0445: formate dehydrogenase | formate + NAD => CO2 + NADH | cytoplasm | 1.2.1.2 | FDH1 | -
r_0446: formate-tetrahydrofolate ligase | ATP + formate + THF => 10-formyl-THF + ADP + phosphate | cytoplasm | 1.5.1.5, 3.5.4.9, 6.3.4.3 | ADE3 | -
r_0499: glycinamide ribotide transformylase | 10-formyl-THF + 5-phospho-ribosyl-glycineamide => 5'-phosphoribosyl-N-formylglycineamide + H+ + THF | cytoplasm | 2.1.2.2 | ADE8 | -
r_0079: 5'-phosphoribosylformyl glycinamidine synthetase | 5'-phosphoribosyl-N-formylglycineamide + ATP + H2O + L-glutamine => 5'-phosphoribosyl-N-formylglycineamidine + ADP + H+ + L-glutamate + phosphate | cytoplasm | 6.3.5.3 | ADE6 | -
r_0855: phopshoribosylaminoimidazole synthetase | 5'-phosphoribosyl-N-formylglycineamidine + ATP => 5'-phosphoribosyl-5-aminoimidazole + ADP + H+ + phosphate | cytoplasm | 6.3.3.1, 6.3.4.13 | ADE57 | -
r_0911: phosphoribosylaminoimidazole-carboxylase | 5'-phosphoribosyl-5-aminoimidazole + CO2 => H+ + phosphoribosyl-carboxy-aminoimidazole | cytoplasm | 4.1.1.21 | ADE2 | -
r_0908: phosphoribosyl amino imidazolesuccinocarbozamide synthetase | ATP + L-aspartate + phosphoribosyl-carboxy-aminoimidazole => 5'-phosphoribosyl-4-(N-succinocarboxamide)-5-aminoimidazole + ADP + 2 H+ + phosphate | cytoplasm | 6.3.2.6 | ADE1 | -
r_0151: adenylosuccinate lyase (AICAR) | 5'-phosphoribosyl-4-(N-succinocarboxamide)-5-aminoimidazole => AICAR + fumarate | cytoplasm | 4.3.2.2 | ADE13 | -
r_0912: phosphoribosylaminoimidazolecarboxamide formyltransferase | 10-formyl-THF + AICAR => phosphoribosyl-formamido-carboxamide + THF | cytoplasm | 2.1.2.3, 3.5.4.10 | ADE16 or ADE17 | -
r_0570: inosine monophosphate cyclohydrolase | phosphoribosyl-formamido-carboxamide => H2O + IMP | cytoplasm | 2.1.2.3, 3.5.4.10 | ADE16 or ADE17 | -
r_0570_REV: inosine monophosphate cyclohydrolase (reversible) | H2O + IMP => phosphoribosyl-formamido-carboxamide | cytoplasm | 2.1.2.3, 3.5.4.10 | ADE16 or ADE17 | -
r_0912_REV: phosphoribosylaminoimidazolecarboxamide formyltransferase (reversible) | phosphoribosyl-formamido-carboxamide + THF => 10-formyl-THF + AICAR | cytoplasm | 2.1.2.3, 3.5.4.10 | ADE16 or ADE17 | -
r_0695: L-tyrosine N-formyltransferase | 10-formyl-THF + L-tyrosine => H+ + N-formyl-L-tyrosine + THF | cytoplasm | - | DIT1 | -
r_0763: N-formyltyrosine oxidase | H+ + 2 N-formyl-L-tyrosine + NADPH => N,N'-diformyldityrosine + NADP(+) | cytoplasm | 1.14.14.- | DIT2 and DIT1 | -
r_0676: L-allo-threonine dehydrogenase | L-allothreonine + NADP(+) => H+ + L-2-amino-3-oxobutanoate + NADPH | cytoplasm | 1.1.1.381 | ORA1 | -
r_0500: glycine C-acetyltransferase | CoA + L-2-amino-3-oxobutanoate => acetyl-CoA + L-glycine | cytoplasm | - | - | -
r_0103: acetyl-CoA C-acetyltransferase | 2 acetyl-CoA => acetoacetyl-CoA + CoA | cytoplasm | 2.3.1.9 | ERG10 | -
r_0103_REV: acetyl-CoA C-acetyltransferase (reversible) | acetoacetyl-CoA + CoA => 2 acetyl-CoA | cytoplasm | 2.3.1.9 | ERG10 | -
r_0109: acetyl-CoA carboxylase, reaction | acetyl-CoA + ATP + bicarbonate => ADP + H+ + malonyl-CoA + phosphate | cytoplasm | 6.3.4.14 | BPL1 and ACC1 | -
r_2140: fatty-acyl-CoA synthase (n-C16:0CoA) | acetyl-CoA + 21 H+ + 7 malonyl-CoA + 14 NADPH => 7 CO2 + 7 CoA + 7 H2O + 14 NADP(+) + palmitoyl-CoA | cytoplasm | 2.3.1.86 | FAS1 and FAS2 | -
r_0690: L-serine dehydrogenase | L-serine + NADP(+) => H+ + L-alpha-formylglycine + NADPH | cytoplasm | 1.1.1.381 | ORA1 | -
r_0732: methylenetetrahydrofolate dehydrogenase (NADP) | 5,10-methylenetetrahydrofolate + NADP(+) => 5,10-methenyl-THF + NADPH | cytoplasm | 1.5.1.5, 3.5.4.9, 6.3.4.3 | ADE3 | -
r_0725: methenyltetrahydrofolate cyclohydrolase | 5,10-methenyl-THF + H2O => 10-formyl-THF + H+ | cytoplasm | 1.5.1.5, 3.5.4.9, 6.3.4.3 | ADE3 | -
r_0725_REV: methenyltetrahydrofolate cyclohydrolase (reversible) | 10-formyl-THF + H+ => 5,10-methenyl-THF + H2O | cytoplasm | 1.5.1.5, 3.5.4.9, 6.3.4.3 | ADE3 | -
r_0732_REV: methylenetetrahydrofolate dehydrogenase (NADP) (reversible) | 5,10-methenyl-THF + NADPH => 5,10-methylenetetrahydrofolate + NADP(+) | cytoplasm | 1.5.1.5, 3.5.4.9, 6.3.4.3 | ADE3 | -
r_0080: 5,10-methylenetetrahydrofolate reductase (NADPH) | 5,10-methylenetetrahydrofolate + H+ + NADPH => 5-methyltetrahydrofolate + NADP(+) | cytoplasm | 1.5.1.20 | (MET13 and MET12) or MET13 | -
r_0727: methionine synthase | 5-methyltetrahydrofolate + L-homocysteine => L-methionine + THF | cytoplasm | 2.1.1.14 | MET6 | -
r_0729: methionyl-tRNA synthetase | ATP + L-methionine + tRNA(Met) => AMP + diphosphate + Met-tRNA(Met) | cytoplasm | 6.1.1.10 | MES1 | -
r_4047: protein pseudoreaction | 0.527012 Ala-tRNA(Ala) + 0.184592 Arg-tRNA(Arg) + 0.11682 Asn-tRNA(Asn) + 0.341731 Asp-tRNA(Asp) + 0.00758126 Cys-tRNA(Cys) + 0.12107 Gln-tRNA(Gln) + 0.34667 Glu-tRNA(Glu) + 0.333575 Gly-tRNA(Gly) + 0.0761572 His-tRNA(His) + 0.22135 Ile-tRNA(Ile) + 0.340467 Leu-tRNA(Leu) + 0.328751 Lys-tRNA(Lys) + 0.0582379 Met-tRNA(Met) + 0.153808 Phe-tRNA(Phe) + 0.189187 Pro-tRNA(Pro) + 0.212964 Ser-tRNA(Ser) + 0.219857 Thr-tRNA(Thr) + 0.0326224 Trp-tRNA(Trp) + 0.117165 Tyr-tRNA(Tyr) + 0.30394 Val-tRNA(Val) => 0.527012 tRNA(Ala) + 0.184592 tRNA(Arg) + 0.11682 tRNA(Asn) + 0.341731 tRNA(Asp) + 0.00758126 tRNA(Cys) + 0.12107 tRNA(Gln) + 0.34667 tRNA(Glu) + 0.333575 tRNA(Gly) + 0.0761572 tRNA(His) + 0.22135 tRNA(Ile) + 0.340467 tRNA(Leu) + 0.328751 tRNA(Lys) + 0.0582379 tRNA(Met) + 0.153808 tRNA(Phe) + 0.189187 tRNA(Pro) + 0.212964 tRNA(Ser) + 0.219857 tRNA(Thr) + 0.0326224 tRNA(Trp) + 0.117165 tRNA(Tyr) + 0.30394 tRNA(Val) + protein | cytoplasm | - | - | -
r_0157: alanyl-tRNA synthetase | ATP + L-alanine + tRNA(Ala) => Ala-tRNA(Ala) + AMP + diphosphate | cytoplasm | 6.1.1.7 | ALA1 | -
r_4218_REV: D-aminoacyl-tRNA deacylase (DTD) (EC 3.1.1.96) (D-tyrosyl-tRNA(Tyr) deacylase) (Gly-tRNA(Ala) deacylase) (EC 3.1.1.-) (reversible) | H+ + L-glycine + tRNA(Ala) => H2O + Glycyl-tRNA(Ala) | cytoplasm | 3.1.1.96, 3.1.1.- | DTD1 | -
r_4218: D-aminoacyl-tRNA deacylase (DTD) (EC 3.1.1.96) (D-tyrosyl-tRNA(Tyr) deacylase) (Gly-tRNA(Ala) deacylase) (EC 3.1.1.-) | H2O + Glycyl-tRNA(Ala) => H+ + L-glycine + tRNA(Ala) | cytoplasm | 3.1.1.96, 3.1.1.- | DTD1 | -
r_0502_REV: glycine hydroxymethyltransferase (reversible) | 5,10-methylenetetrahydrofolate + H2O + L-glycine => L-serine + THF | cytoplasm | 2.1.2.1 | SHM2 | -
r_0309: cystathionine beta-synthase | L-homocysteine + L-serine => H2O + L-cystathionine | cytoplasm | 4.2.1.22 | CYS4 | -
r_0308: cystathionine b-lyase | H2O + L-cystathionine => ammonium + L-homocysteine + pyruvate | cytoplasm | 4.4.1.8 | IRC7 or STR3 | -
r_0085: 5-methyltetrahydropteroyltriglutamate-homocysteine S-methyltransferase | 5-methyltetrahydropteroyltri-L-glutamic acid + L-homocysteine => L-methionine + tetrahydropteroyltri-L-glutamic acid | cytoplasm | 2.1.1.14 | MET6 | -
r_4186: L-methionine:thioredoxin-disulfide S-oxidoreductase | H2O + L-methionine + TRX1 disulphide => H+ + TRX1 + L-methionine (S)-S-oxide | cytoplasm | 1.8.4.11 | MXR1 | -
r_0550: hydrogen peroxide reductase (thioredoxin) | H+ + hydrogen peroxide + TRX1 => 2 H2O + TRX1 disulphide | cytoplasm | 1.11.1.15 | (TSA2 and TRX2) or (TSA2 and TRX1) | -
r_1038: thioredoxin reductase (NADPH) | NADPH + TRX1 disulphide => NADP(+) + TRX1 | cytoplasm | 1.8.1.9 | (TRR1 and TRX2) or (TRR1 and TRX1) or TRR1 | -
r_0939: prephenate dehydrogenase (NADP) | NADP(+) + prephenate => 3-(4-hydroxyphenyl)pyruvate + CO2 + NADPH | cytoplasm | 1.3.1.13 | TYR1 | -
r_1063: tyrosine transaminase | 3-(4-hydroxyphenyl)pyruvate + L-glutamate => 2-oxoglutarate + L-tyrosine | cytoplasm | 2.6.1.39, 2.6.1.57 | ARO8 | -
r_0472: glutamate synthase (NADH2) | 2-oxoglutarate + H+ + L-glutamine + NADH => 2 L-glutamate + NAD | cytoplasm | 1.4.1.14 | GLT1 | -
r_0468: glutamate 5-kinase | ATP + L-glutamate => ADP + L-gamma-glutamyl phosphate | cytoplasm | 2.7.2.11 | PRO1 | -
r_0473: glutamate-5-semialdehyde dehydrogenase | H+ + L-gamma-glutamyl phosphate + NADPH => L-glutamic 5-semialdehyde + NADP(+) + phosphate | cytoplasm | 1.2.1.41 | PRO2 | -
r_1887: L-glutamate 5-semialdehyde dehydratase | L-glutamic 5-semialdehyde => 1-pyrroline-5-carboxylate + H+ + H2O | cytoplasm | - | - | -
r_0957: pyrroline-5-carboxylate reductase | 1-pyrroline-5-carboxylate + 2 H+ + NADPH => L-proline + NADP(+) | cytoplasm | 1.5.1.2 | PRO3 | -
r_0941: prolyl-tRNA synthetase | ATP + L-proline + tRNA(Pro) => AMP + diphosphate + Pro-tRNA(Pro) | cytoplasm | 6.1.1.15 | YHR020W | -
r_1023: succinate-semialdehyde dehydrogenase (NADP) | H2O + NADP(+) + succinic semialdehyde => 2 H+ + NADPH + succinate | cytoplasm | 1.2.1.16 | UGA2 | -
r_0455_REV: soluble fumarate reductase (reversible) | FAD + H+ + succinate => FADH2 + fumarate | cytoplasm | 1.3.1.6 | FRD1 | -
r_0455: soluble fumarate reductase | FADH2 + fumarate => FAD + H+ + succinate | cytoplasm | 1.3.1.6 | FRD1 | -
r_1000_REV: fumarate reductase (FMN) (reversible) | FMN + H+ + succinate => FMNH2 + fumarate | cytoplasm | 1.3.1.6 | FRD1 | -
r_4432: FMNH2-dependent alkanesulfonate monooxygenase | FMNH2 + oxygen + 2-hydroxyethane-1-sulfonate => FMN + glycolaldehyde + 2 H+ + H2O + sulphite | cytoplasm | 1.14.14.5 | - | -
r_4216: riboflavin-5-phosphate phosphohydrolase | FMN + H2O => phosphate + riboflavin | cytoplasm | 3.1.3.2 | DIA3 | -
r_4216_REV: riboflavin-5-phosphate phosphohydrolase (reversible) | phosphate + riboflavin => FMN + H2O | cytoplasm | 3.1.3.2 | DIA3 | -
r_4273_REV: ethylnitronate:oxygen 2-oxidoreductase (nitrite-forming) (reversible) | acetaldehyde + FMN + 2 H+ + H2O + Nitrite => FMNH2 + oxygen + Ethylnitronate | cytoplasm | 1.13.12.16 | YJR149W | -
r_4598: cofactor pseudoreaction | 0.00019 CoA + 1e-05 FAD + 1e-06 glutathione + 0.00265 NAD + 0.00015 NADH + 0.00057 NADP(+) + 0.0027 NADPH + 0.00099 riboflavin + 1.2e-06 TDP + 6.34e-05 THF + 1e-06 heme a => cofactor | cytoplasm | - | - | -
r_1027: sulfite reductase (NADPH2) | 4 H+ + 3 NADPH + sulphite => 3 H2O + hydrogen sulfide + 3 NADP(+) | cytoplasm | 1.8.1.2 | MET10 and MET5 | -
r_0312: cysteine synthase | hydrogen sulfide + O-acetyl-L-serine => acetate + L-cysteine | cytoplasm | 2.5.1.47, 2.5.1.49 | MET17 | - Closed in the default model.
r_0311: cystathionine gamma-synthase | L-cysteine + O-acetyl-L-homoserine => acetate + H+ + L-cystathionine | cytoplasm | 2.5.1.48 | STR2 | -
r_0310: cystathionine g-lyase | H2O + L-cystathionine => 2-oxobutanoate + ammonium + L-cysteine | cytoplasm | 4.4.1.1 | CYS3 | -
r_4355: 2-aminobutanoate:2-oxoglutarate aminotransferase | 2-oxobutanoate + L-glutamate => 2-oxoglutarate + 2-aminobutanoate | cytoplasm | 2.6.1.42 | - | -
r_0659_REV: isocitrate dehydrogenase (NADP) (reversible) | 2-oxoglutarate + CO2 + NADPH => isocitrate + NADP(+) | cytoplasm | 1.1.1.42 | IDP2 | -
r_0662: isocitrate lyase | isocitrate => glyoxylate + succinate | cytoplasm | 4.1.3.1, 4.1.3.30 | ICL1 | -
r_0156: alanine glyoxylate aminotransferase | glyoxylate + L-alanine => L-glycine + pyruvate | cytoplasm | 2.6.1.44 | AGX1 | -
r_0512: glycyl-tRNA synthetase | ATP + L-glycine + tRNA(Gly) => AMP + diphosphate + Gly-tRNA(Gly) | cytoplasm | 6.1.1.14 | GRS1 or GRS2 | -
r_0914: phosphoribosylglycinamidine synthetase | 5-phosphoribosylamine + ATP + L-glycine => 5-phospho-ribosyl-glycineamide + ADP + H+ + phosphate | cytoplasm | 6.3.3.1, 6.3.4.13 | ADE57 | -
r_4214_REV: L-cysteinylglycine dipeptidase (reversible) | L-cysteine + L-glycine => H2O + L-cysteinylglycine | cytoplasm | 3.4.13.- | DUG1 | -
r_4214: L-cysteinylglycine dipeptidase | H2O + L-cysteinylglycine => L-cysteine + L-glycine | cytoplasm | 3.4.13.- | DUG1 | -
r_0313: cysteinyl-tRNA synthetase | ATP + L-cysteine + tRNA(Cys) => AMP + Cys-tRNA(Cys) + diphosphate | cytoplasm | 6.1.1.16 | CRS1 | -
r_0815: O-succinylhomoserine lyase (L-cysteine) | L-cysteine + O-succinyl-L-homoserine => H+ + L-cystathionine + succinate | cytoplasm | 4.4.1.1 | HSU1 or YML082W or CYS3 | -
r_4484_REV: O4-succinyl-L-homoserine:hydrogen sulfide S-(3-amino-3-carboxypropyl)transferase; O-succinyl-L-homoserine succinate-lyase (adding hydrogen sulfide) (reversible) | L-homocysteine + succinate => hydrogen sulfide + O-succinyl-L-homoserine | cytoplasm | 2.5.1.-, 2.5.1.48 | STR2 or HSU1 or YML082W | -
r_0813: O-acetylhomoserine (thiol)-lyase | hydrogen sulfide + O-acetyl-L-homoserine => acetate + L-homocysteine | cytoplasm | 2.5.1.47, 2.5.1.49 | MET17 | -
r_0544: homocysteine S-methyltransferase | L-homocysteine + S-adenosyl-L-methionine => H+ + L-methionine + S-adenosyl-L-homocysteine | cytoplasm | 2.1.1.10 | MHT1 or SAM4 | -
r_4202: L-methionine:oxidized-thioredoxin S-oxidoreductase | H2O + L-methionine + TRX1 disulphide => H+ + TRX1 + L-Methionine S-oxide | cytoplasm | 1.8.4.14 | YKL069W | -
r_0883: phosphoadenylyl-sulfate reductase (thioredoxin) | 3'-phospho-5'-adenylyl sulfate + TRX1 => adenosine 3',5'-bismonophosphate + H+ + sulphite + TRX1 disulphide | cytoplasm | 1.8.4.8 | (TRX2 and MET16) or (TRX1 and MET16) | -
r_0032: 3',5'-bisphosphate nucleotidase | adenosine 3',5'-bismonophosphate + H2O => AMP + phosphate | cytoplasm | 3.1.3.7 | MET22 | -
r_4706_REV: alkanesulfonate dioxygenase (reversible) | aminoacetaldehyde + CO2 + succinate + sulphite => 2-oxoglutarate + oxygen + alkanesulfonate | cytoplasm | - | JLP1 | -
r_0663: isoleucine transaminase | 2-oxoglutarate + L-isoleucine => (S)-3-methyl-2-oxopentanoate + L-glutamate | cytoplasm | 2.6.1.42 | BAT2 | -
r_0064: 3-methyl-2-oxopentanoate decarboxylase | (S)-3-methyl-2-oxopentanoate + H+ => 2-methylbutanal + CO2 | cytoplasm | 4.1.1.-, 4.1.1.1, 4.1.1.43, 4.1.1.74 | THI3 or PDC6 or PDC1 or PDC5 | -
r_0166: aldehyde dehydrogenase (2-methylbutanol, NAD) | 2-methylbutanal + H+ + NADH => 2-methylbutanol + NAD | cytoplasm | 1.1.1.-, 1.1.1.1, 1.1.1.284 | ADH5 or SFA1 or ADH1 | -
r_0158: alcohol acetyltransferase (2-methylbutanol) | 2-methylbutanol + acetyl-CoA => 2-methylbutyl acetate + CoA | cytoplasm | 2.3.1.84 | ATF2 or ATF1 | -
r_0168: aldehyde dehydrogenase (2-methylbutanol, NADP) | 2-methylbutanal + H+ + NADPH => 2-methylbutanol + NADP(+) | cytoplasm | 1.1.1.-, 1.1.1.2 | ADH7 or YPR1 or ADH6 | -
r_4158_REV: NADPH2:quinone oxidoreductase (reversible) | NADP(+) + 2 1,4-benzosemiquinone => H+ + NADPH + 2 quinone | cytoplasm | 1.6.5.5 | ZTA1 | -
r_4158: NADPH2:quinone oxidoreductase | H+ + NADPH + 2 quinone => NADP(+) + 2 1,4-benzosemiquinone | cytoplasm | 1.6.5.5 | ZTA1 | -
r_4198: Benzil reductase ((S)-benzoin forming) IRC24 (EC 1.1.1.320) (Increased recombination centers protein 24) | NADP(+) + (S)-benzoin => H+ + NADPH + benzil | cytoplasm | 1.1.1.320 | IRC24 | -
r_4198_REV: Benzil reductase ((S)-benzoin forming) IRC24 (EC 1.1.1.320) (Increased recombination centers protein 24) (reversible) | H+ + NADPH + benzil => NADP(+) + (S)-benzoin | cytoplasm | 1.1.1.320 | IRC24 | -
r_4292: 4-Aminobutyraldehyde:NAD+ oxidoreductase | 4-aminobutanal + H2O + NADP(+) => gamma-aminobutyrate + 2 H+ + NADPH | cytoplasm | 1.2.1.3 | HFD1 | -
r_4292_REV: 4-Aminobutyraldehyde:NAD+ oxidoreductase (reversible) | gamma-aminobutyrate + 2 H+ + NADPH => 4-aminobutanal + H2O + NADP(+) | cytoplasm | 1.2.1.3 | HFD1 | -
r_4293: 4-aminobutanal:NAD+ 1-oxidoreductase; 4-aminobutyraldehyde:NAD+ oxidoreductase | 4-aminobutanal + H2O + NAD => gamma-aminobutyrate + 2 H+ + NADH | cytoplasm | 1.2.1.3 | HFD1 | -
r_4330: Pyridoxine:NADP+ 4-oxidoreductase | NADP(+) + pyridoxine => H+ + NADPH + pyridoxal | cytoplasm | 1.1.1.65 | YPR127W | -
r_0953: pyridoxal oxidase | ammonium + 2 H2O + 0.5 oxygen + pyridoxal => 2 hydrogen peroxide + pyridoxamine | cytoplasm | 1.4.3.5 | PDX3 | -
r_2026: pyridoxamine kinase | ATP + pyridoxamine => ADP + H+ + pyridoxamine 5'-phosphate | cytoplasm | - | BUD17 | -
r_0954: pyridoxamine 5'-phosphate oxidase | H2O + oxygen + pyridoxamine 5'-phosphate => ammonium + hydrogen peroxide + pyridoxal 5'-phosphate | cytoplasm | 1.4.3.5 | PDX3 | -
r_4211_REV: D-ribose 5-phosphate,D-glyceraldehyde 3-phosphate pyridoxal 5-phosphate-lyase (glutamine-hydrolyzing) (reversible) | H+ + 3 H2O + L-glutamate + phosphate + pyridoxal 5'-phosphate => glyceraldehyde 3-phosphate + L-glutamine + aldehydo-D-ribose 5-phosphate | cytoplasm | 4.3.3.6, 3.5.1.2 | SNO3 or SNO2 | -
r_0486: glyceraldehyde-3-phosphate dehydrogenase | glyceraldehyde 3-phosphate + NAD + phosphate => 1,3-bisphospho-D-glycerate + H+ + NADH | cytoplasm | 1.2.1.12 | TDH3 or TDH1 or TDH2 | -
r_0356: diphosphoglyceromutase | 1,3-bisphospho-D-glycerate => 2,3-bisphospho-D-glyceric acid + H+ | cytoplasm | 5.4.2.11 | GPM1 | -
r_0356_REV: diphosphoglyceromutase (reversible) | 2,3-bisphospho-D-glyceric acid + H+ => 1,3-bisphospho-D-glycerate | cytoplasm | 5.4.2.11 | GPM1 | -
r_0486_REV: glyceraldehyde-3-phosphate dehydrogenase (reversible) | 1,3-bisphospho-D-glycerate + H+ + NADH => glyceraldehyde 3-phosphate + NAD + phosphate | cytoplasm | 1.2.1.12 | TDH3 or TDH1 or TDH2 | -
r_1048: transaldolase | glyceraldehyde 3-phosphate + sedoheptulose 7-phosphate => D-erythrose 4-phosphate + D-fructose 6-phosphate | cytoplasm | 2.2.1.2 | NQM1 or TAL1 | -
r_0042: 3-deoxy-D-arabino-heptulosonate 7-phosphate synthetase | D-erythrose 4-phosphate + H2O + phosphoenolpyruvate => 7-phospho-2-dehydro-3-deoxy-D-arabino-heptonic acid + phosphate | cytoplasm | 2.5.1.54 | ARO4 or ARO3 | -
r_0040: 3-dehydroquinate synthase | 7-phospho-2-dehydro-3-deoxy-D-arabino-heptonic acid => 3-dehydroquinate + phosphate | cytoplasm | 1.1.1.25, 2.5.1.19, 2.7.1.71, 4.2.1.10, 4.2.3.4 | ARO1 | -
r_0039: 3-dehydroquinate dehydratase | 3-dehydroquinate => 3-dehydroshikimate + H2O | cytoplasm | 1.1.1.25, 2.5.1.19, 2.7.1.71, 4.2.1.10, 4.2.3.4 | ARO1 | -
r_0996: shikimate dehydrogenase | 3-dehydroshikimate + H+ + NADPH => NADP(+) + shikimate | cytoplasm | 1.1.1.25, 2.5.1.19, 2.7.1.71, 4.2.1.10, 4.2.3.4 | ARO1 | -
r_4490_REV: Xylitol:NADP+ 4-oxidoreductase (L-xylulose-forming) (reversible) | NADP(+) + xylitol => H+ + NADPH + L-xylulose | cytoplasm | 1.1.1.10 | - | -
r_4490: Xylitol:NADP+ 4-oxidoreductase (L-xylulose-forming) | H+ + NADPH + L-xylulose => NADP(+) + xylitol | cytoplasm | 1.1.1.10 | - | -
r_4574: 3-Oxopropanoate:NADP+ oxidoreductase (decarboxylating, CoA-acetylating) | CoA + NADP(+) + 3-oxopropanoate => acetyl-CoA + CO2 + NADPH | cytoplasm | 1.2.1.-, 1.2.1.18 | - | -